One subsystem of filtered-Reactions.tbl (DriesClose/Validation-PaRMMoSaHN), a genome-scale metabolic model of an organism or community that the file does not name: 5 reactions and 3 genes.

1. D-Mannitol-1-phosphate:NAD+ 5-oxidoreductase, EC 1.1.1.17
   NAD + D-mannitol-1-phosphate ⇌ H+ + NADH + D-fructose-6-phosphate  (cytosol)
   Genes: EABAIN_00165

2. ATP:D-fructose 6-phosphotransferase, EC 2.7.1.4
   ATP + D-Fructose → H+ + ADP + D-fructose-6-phosphate  (cytosol)
   Genes: EABAIN_03525 or EABAIN_07665

3. ATP:D-fructose 6-phosphotransferase, EC 2.7.1.4
   ATP + D-Fructose → H+ + ADP + 6-O-phosphonato-beta-D-fructofuranose  (cytosol)
   Genes: EABAIN_03525 or EABAIN_07665

4. D-Mannitol-1-phosphate:NAD+ 5-oxidoreductase, EC 1.1.1.17
   NAD + D-mannitol-1-phosphate ⇌ H+ + NADH + 6-O-phosphonato-beta-D-fructofuranose  (cytosol)
   Genes: EABAIN_00165

5. ATP:D-fructose 6-phosphotransferase, EC 2.7.1.4
   ATP + FRUCTOSE → H+ + ADP + 6-O-phosphonato-beta-D-fructofuranose  (cytosol)
   Genes: EABAIN_03525 or EABAIN_07665

Genes: EABAIN_00165, EABAIN_03525, EABAIN_07665

Subsystem: mannitol cycle